Path2Models BMID000000140426: Nitrogen metabolism
Organism: Bartonella quintana (strain Toulouse)
5 reactions and 4 genes.
The model assigns no subsystems; reactions are grouped by the KEGG pathway of their KEGG reaction, so a group may be only a fragment of its pathway. Arrows are two-way because the pipeline did not curate directions.

- H(+) + L-glutamine zwitterion + ADP + phosphate ⇌ NH4(+) + ATP + L-glutamate in the intracellular. L-Glutamate:ammonia ligase (ADP-forming) (EC 6.3.1.2), encoded by BQ02910 or BQ07890. KEGG R00253.
- H2O + NAD(+) + L-glutamate ⇌ H(+) + NADH(2-) + NH4(+) + 2-oxoglutarate in the intracellular. L-glutamate:NAD+ oxidoreductase (deaminating) (EC 1.4.1.2, 1.4.1.3, 1.4.1.4), encoded by BQ12960 or BQ09260. KEGG R00243.
- H(+) + NADH(2-) + 2-oxoglutarate + L-glutamine zwitterion ⇌ NAD(+) + 2 L-glutamate in the intracellular. L-glutamate:NAD+ oxidoreductase (transaminating) (EC 1.4.1.14), encoded by BQ09260 or BQ12960. KEGG R00093.
- H(+) + 2-oxoglutarate + L-glutamine zwitterion + NADPH ⇌ NADP(+) + 2 L-glutamate in the intracellular. L-Glutamate:NADP+ oxidoreductase (transaminating) (EC 1.4.1.13), encoded by BQ09260 or BQ12960. KEGG R00114.
- H2O + NADP(+) + L-glutamate ⇌ H(+) + NH4(+) + 2-oxoglutarate + NADPH in the intracellular. L-Glutamate:NADP+ oxidoreductase (deaminating) (EC 1.4.1.13, 1.4.1.2, 1.4.1.3, 1.4.1.4), encoded by BQ09260 or BQ12960. KEGG R00248.

Genes: BQ12960, BQ09260, BQ02910, BQ07890